Beta-alanine metabolism in Cutibacterium acnes HL110PA1
Subsystem of AGORA2 Cutibacterium acnes HL110PA1, a genome-scale metabolic model of Cutibacterium acnes HL110PA1, version 2.01. It holds 6 reactions and 8 genes.

- 4-Aminobutanal + H2O + NAD+ => 4-Aminobutanoate + 2 H+ + NADH in the cytosol. Aminobutyraldehyde Dehydrogenase (EC 1.2.1.-, 1.2.1.19, 1.2.1.3), encoded by WP_002516030.1 or (WP_002525975.1 or HMPREF9575_RS06055). Rhea 19108; KEGG R02549; MetaNetX MNXR95191.
- 4-Aminobutanal + H2O + NADP+ <=> 4-Aminobutanoate + 2 H+ + NADPH in the cytosol. 4-Aminobutyraldehyde:nad[c]+ oxidoreductase (EC 1.2.1.3), encoded by WP_002516030.1. MetaNetX MNXR14923.
- beta-Alanyl-CoA <=> H+ + Ammonium + acryloyl-CoA(4-) in the cytosol. beta-Alanyl-CoA cmmonia-lyase, encoded by HMPREF9575_RS03725 or WP_002531318.1.
- beta-Aminopropion aldehyde + H2O + NAD+ => beta-alanine + 2 H+ + NADH in the cytosol. Beta-Aminopropion Aldehyde:NAD+ Oxidoreductase, encoded by WP_002516030.1. MetaNetX MNXR95891.
- beta-Alanopine + H2O + NAD+ <=> beta-alanine + H+ + NADH + Pyruvate in the cytosol. N-(D-1-carboxyethyl)-beta-alanine:NAD+ oxidoreductase(beta-alanine-forming), encoded by HMPREF9575_RS07930.
- H2O + N-Acetyl-beta-alanine <=> Acetate + beta-alanine in the cytosol. N-Acetyl-beta-alanine amidohydrolase, encoded by HMPREF9575_RS06810 or WP_002516723.1.

Genes: WP_002516030.1, WP_002525975.1, HMPREF9575_RS06055, HMPREF9575_RS03725, WP_002531318.1, HMPREF9575_RS07930, HMPREF9575_RS06810, WP_002516723.1